Taurine and hypotaurine metabolism in Capnocytophaga gingivalis
Subsystem of 1017.4 (emmamglass/ProbioticsAndWomensHealth), a genome-scale metabolic model of Capnocytophaga gingivalis. It holds 3 reactions and 4 genes.
The model file names no subsystems; reactions are grouped by the subsystem or pathway that their identifiers have in BiGG, VMH, KEGG or MetaCyc, so a group may be only a fragment of its pathway.
Identifiers like cgh:CGC50_04610 are KEGG genes, often of other species, which seem to stand in for this genome's matching genes.

reaction | equation | compartment | EC | gene rule | PMID
rxn06025_c: (5-L-Glutamyl)-Peptide:Taurine 5-Glutamyltransferase | Taurine + (5-L-Glutamyl)-peptide <=> 5-Glutamyl-taurine + Peptide | cytosol | 2.3.2.2 | cgh:CGC50_04610 | -
rxn34299_c: Acetate Kinase (Ec:2.7.2.1) | Acetate + ATP <=> Acetylphosphate + ADP | cytosol | 2.7.2.1, 2.7.2.15 | achr:C2U31_11105 or cgh:CGC50_10535 | -
rxn34298_c: Acetyl-Coa:Phosphate Acetyltransferase | Phosphate + Acetyl-CoA <=> CoA + Acetylphosphate | cytosol | 2.3.1.8 | cgh:CGC50_07995 | -

Genes: cgh:CGC50_04610, achr:C2U31_11105, cgh:CGC50_10535, cgh:CGC50_07995